Eutrema_salsugineum_SEED_model (dengxiao01/model_contorl): Valine, leucine and isoleucine degradation
Organism: Eutrema salsugineum
9 reactions and 5 genes.
The model file names no subsystems; reactions are grouped by the subsystem or pathway that their identifiers have in BiGG, VMH, KEGG or MetaCyc, so a group may be only a fragment of its pathway.

reaction | equation | compartment | EC | gene rule | PMID
rxn19240_c0: Isoleucine transaminase | 2-Oxoglutarate + L-Isoleucine ⇌ L-Glutamate + 3MOP | cytosol_0 | 2.6.1.42 | Thhalv10011608m or Thhalv10011586m or Thhalv10010409m or Thhalv10007903m or Thhalv10007897m | -
rxn19241_c0: branched chain amino acid transaminase | 2-Oxoglutarate + L-Leucine ⇌ L-Glutamate + 4MOP | cytosol_0 | 2.6.1.42, 2.6.1.6, 2.6.1.67 | Thhalv10011608m or Thhalv10011586m or Thhalv10010409m or Thhalv10007903m or Thhalv10007897m | -
rxn19242_c0: Valine transaminase | 2-Oxoglutarate + L-Valine ⇌ L-Glutamate + 3-Methyl-2-oxobutanoate | cytosol_0 | 2.6.1.42, 2.6.1.6 | Thhalv10011608m or Thhalv10011586m or Thhalv10010409m or Thhalv10007903m or Thhalv10007897m | -
rxn19240_d0: Isoleucine transaminase d0 | 2-Oxoglutarate + L-Isoleucine ⇌ L-Glutamate + 3MOP | stroma_0 | 2.6.1.42 | Thhalv10011608m or Thhalv10011586m or Thhalv10010409m or Thhalv10007903m or Thhalv10007897m | -
rxn19241_d0: branched chain amino acid transaminase d0 | 2-Oxoglutarate + L-Leucine ⇌ L-Glutamate + 4MOP | stroma_0 | 2.6.1.42, 2.6.1.6, 2.6.1.67 | Thhalv10011608m or Thhalv10011586m or Thhalv10010409m or Thhalv10007903m or Thhalv10007897m | -
rxn19242_d0: Valine transaminase d0 | 2-Oxoglutarate + L-Valine ⇌ L-Glutamate + 3-Methyl-2-oxobutanoate | stroma_0 | 2.6.1.42, 2.6.1.6 | Thhalv10011608m or Thhalv10011586m or Thhalv10010409m or Thhalv10007903m or Thhalv10007897m | -
rxn19240_m0: Isoleucine transaminase m0 | 2-Oxoglutarate + L-Isoleucine ⇌ L-Glutamate + 3MOP | mitochondria_0 | 2.6.1.42 | Thhalv10011608m or Thhalv10011586m or Thhalv10010409m or Thhalv10007903m or Thhalv10007897m | -
rxn19241_m0: branched chain amino acid transaminase m0 | 2-Oxoglutarate + L-Leucine ⇌ L-Glutamate + 4MOP | mitochondria_0 | 2.6.1.42, 2.6.1.6, 2.6.1.67 | Thhalv10011608m or Thhalv10011586m or Thhalv10010409m or Thhalv10007903m or Thhalv10007897m | -
rxn19242_m0: Valine transaminase m0 | 2-Oxoglutarate + L-Valine ⇌ L-Glutamate + 3-Methyl-2-oxobutanoate | mitochondria_0 | 2.6.1.42, 2.6.1.6 | Thhalv10011608m or Thhalv10011586m or Thhalv10010409m or Thhalv10007903m or Thhalv10007897m | -